Fructose and mannose metabolism in Homo sapiens
Subsystem of O_786 (SysBioChalmers/EnzymeConstrained_humanModels), a genome-scale metabolic model of Homo sapiens. It holds 15 reactions and 22 genes.

1. HMR_4315, EC 1.1.1.14
   D-glucitol + NAD+ <-> fructose + H+ + NADH  (cytosol)
   Genes: SORD

2. HMR_4319, EC 2.7.1.1
   ATP + fructose -> ADP + fructose-6-phosphate + H+  (cytosol)
   Genes: HKDC1 or HK1 or HK2
   Evidence: PMID 16906315, 7061426, 7150652, 8717435

3. HMR_4297, EC 2.7.1.105
   ATP + fructose-6-phosphate -> ADP + fructose-2,6-bisphosphate + H+  (cytosol)
   Genes: PFKFB4 or PFKFB2 or PFKFB3
   Evidence: PMID 7506254, 7688733

4. HMR_4706, EC 3.1.3.46, 3.1.3.11
   fructose-2,6-bisphosphate + H2O -> fructose-6-phosphate + Pi  (cytosol)
   Genes: TIGAR or PFKFB4 or PFKFB2 or PFKFB3
   Evidence: PMID 11245921, 12379646, 15170386, 15581487, 16316985, 2837207

5. HMR_4383, EC 5.3.1.8
   fructose-6-phosphate <-> mannose-6-phosphate  (cytosol)
   Genes: MPI
   Evidence: PMID 10571009, 12231825, 15033941, 2085314, 7702210, 8381960

6. HMR_4385, EC 5.4.2.8
   mannose-6-phosphate -> mannose-1-phosphate  (cytosol)
   Genes: POLR3H or PMM1 or ENSG00000140650
   Evidence: PMID 10593562, 12889654, 15361947

7. HMR_4386, EC 2.7.7.22, 2.7.7.13
   GDP + H+ + mannose-1-phosphate -> GDP-mannose + Pi  (cytosol)
   Genes: GMPPA or RNF123 or GMPPB or AMIGO3
   Evidence: PMID 13876695

8. HMR_4399, EC 4.2.1.47
   GDP-mannose -> GDP-4-dehydro-6-deoxy-D-mannose + H2O  (cytosol)
   Genes: GMDS
   Evidence: PMID 9893952

9. HMR_4400, EC 1.1.1.271
   GDP-4-dehydro-6-deoxy-D-mannose + H+ + NADH -> GDP-L-fucose + NAD+  (cytosol)
   Genes: GFUS
   Evidence: PMID 10410995, 2428310, 9603974

10. HMR_4401, EC 2.7.7.30
   GDP-L-fucose + PPi <-> GTP + H+ + L-fucose-1-phosphate  (cytosol)
   Genes: FPGT
   Evidence: PMID 5646162, 6251080

11. HMR_4402, EC 2.7.1.52
   6-deoxy-L-galactose + ATP <-> ADP + H+ + L-fucose-1-phosphate  (cytosol)
   Genes: FCSK
   Evidence: PMID 12056818, 12413479

12. HMR_8768, EC 1.1.1.271
   GDP-4-dehydro-6-deoxy-D-mannose + H+ + NADPH -> GDP-L-fucose + NADP+  (cytosol)
   Genes: GFUS

13. HMR_4387, EC 2.7.7.13
   GTP + H+ + mannose-1-phosphate -> GDP-mannose + PPi  (cytosol)
   Genes: GMPPA or GMPPB or AMIGO3
   Evidence: PMID 10025667, 8549746, 9451026

14. HMR_4316, EC 1.1.1.21
   D-glucitol + NADP+ <-> glucose + H+ + NADPH  (cytosol)
   Genes: AKR1B1 or AKR1B10

15. HMR_4490, EC 2.7.1.1
   ATP + mannose -> ADP + H+ + mannose-6-phosphate  (cytosol)
   Genes: HKDC1 or HK1 or HK2
   Evidence: PMID 16906315, 7061426, 7150652, 8717435

Genes: PFKFB4, PFKFB2, PFKFB3, SORD, AKR1B1, AKR1B10, HKDC1, HK1, HK2, MPI, POLR3H, PMM1, ENSG00000140650, GMPPA, RNF123, GMPPB, AMIGO3, GMDS, GFUS, FPGT, FCSK, TIGAR